One subsystem of EMBL GEMs Stenotrophomonas maltophilia K279a, a genome-scale metabolic model of Stenotrophomonas maltophilia K279a: 17 reactions and 18 genes.
The model file names no subsystems; reactions are grouped by the subsystem or pathway that their identifiers have in BiGG, VMH, KEGG or MetaCyc, so a group may be only a fragment of its pathway.

1. Allantoate amidinohydrolase  reversible, EC 3.5.3.4
   Allantoate + H2O <-> (-)-Ureidoglycolate + Urea  (cytosol)

2. Phosphoribosylpyrophosphate synthetase, EC 2.7.6.1
   ATP + Alpha-D-Ribose 5-phosphate <-> AMP + H+ + 5-Phospho-alpha-D-ribose 1-diphosphate  (cytosol)
   Genes: K7574_RS03925 [WP_005415400_1]

3. ATP phosphoribosyltransferase, EC 2.4.2.17
   ATP + 5-Phospho-alpha-D-ribose 1-diphosphate -> Diphosphate + 1-(5-Phosphoribosyl)-ATP  (cytosol)
   Genes: WP_012480030.1

4. Phosphoribosyl-ATP pyrophosphatase, EC 3.6.1.31
   H2O + 1-(5-Phosphoribosyl)-ATP -> H+ + Diphosphate + 1-(5-Phosphoribosyl)-AMP  (cytosol)
   Genes: WP_012480037.1

5. Phosphoribosyl-AMP cyclohydrolase, EC 3.5.4.19
   H2O + 1-(5-Phosphoribosyl)-AMP -> 1-(5-Phosphoribosyl)-5-[(5-phosphoribosylamino)methylideneamino]imidazole-4-carboxamide  (cytosol)
   Genes: WP_012480037.1

6. 1-(5-phosphoribosyl)-5-[(5-phosphoribosylamino)methylideneamino)imidazole-4-carboxamide isomerase, EC 5.3.1.16
   1-(5-Phosphoribosyl)-5-[(5-phosphoribosylamino)methylideneamino]imidazole-4-carboxamide <-> 5-[(5-phospho-1-deoxyribulos-1-ylamino)methylideneamino]-1-(5-phosphoribosyl)imidazole-4-carboxamide  (cytosol)
   Genes: WP_012480035.1

7. Imidazole-glycerol-3-phosphate synthase, EC 4.1.3.-
   L-Glutamine + 5-[(5-phospho-1-deoxyribulos-1-ylamino)methylideneamino]-1-(5-phosphoribosyl)imidazole-4-carboxamide -> 5-Amino-1-(5-Phospho-D-ribosyl)imidazole-4-carboxamide + D-erythro-1-(Imidazol-4-yl)glycerol 3-phosphate + L-Glutamate + H+  (cytosol)
   Genes: WP_012480034.1 and WP_012480036.1

8. Imidazoleglycerol-phosphate dehydratase, EC 4.2.1.19
   D-erythro-1-(Imidazol-4-yl)glycerol 3-phosphate -> H2O + 3-(Imidazol-4-yl)-2-oxopropyl phosphate  (cytosol)
   Genes: WP_012480033.1

9. Histidinol-phosphate transaminase, EC 2.6.1.9
   L-Glutamate + 3-(Imidazol-4-yl)-2-oxopropyl phosphate -> 2-Oxoglutarate + L-Histidinol phosphate  (cytosol)
   Genes: WP_012480032.1

10. Histidinol-phosphatase, EC 3.1.3.15
   H2O + L-Histidinol phosphate -> L-Histidinol + Phosphate  (cytosol)
   Genes: WP_012480033.1

11. Histidinol dehydrogenase, EC 1.1.1.23
   H2O + L-Histidinol + 2 NAD+ -> 3 H+ + L-Histidine + 2 NADH  (cytosol)
   Genes: WP_012480031.1

12. Histidase r, EC 4.3.1.3
   L-Histidine -> Ammonium + Urocanate  (cytosol)
   Genes: WP_005414292.1 or WP_012480726.1 or WP_012481599.1

13. Urocanase, EC 4.2.1.49
   H2O + Urocanate -> 4-Imidazolone-5-propanoate  (cytosol)
   Genes: WP_012480728.1

14. Imidazolonepropionase, EC 3.5.2.7
   H2O + 4-Imidazolone-5-propanoate -> H+ + N-Formimidoyl-L-glutamate  (cytosol)
   Genes: WP_012481231.1 or WP_044571424.1

15. Formimidoylglutamase, EC 3.5.3.8
   H+ + H2O + N-Formimidoyl-L-glutamate -> L-Glutamate + Formamide  (cytosol)
   Genes: WP_005413410.1

16. FORGLUIH, EC 3.5.3.13
   2 H+ + H2O + N-Formimidoyl-L-glutamate -> Ammonia + N-Formyl-L-glutamate  (cytosol)
   Genes: WP_012480724.1

17. N-Formyl-L-glutamate amidohydrolase, EC 3.5.1.68
   H2O + N-Formyl-L-glutamate -> Formate + L-Glutamate + 2 H+  (cytosol)
   Genes: WP_012480727.1

Subsystem: Histidine metabolism